A KEGG organism pathway
Organism: Burkholderia ambifaria MC40-6 (Prokaryotes > Bacteria > Betaproteobacteria > Burkholderia)
Genes are placed on KEGG's reference pathway by orthology. The organism may not use every step.

Reaction sequence 1:
1) Phosphoenolpyruvate + CO2 => Oxaloacetate. Orthophosphate + Oxaloacetate <=> H2O + Phosphoenolpyruvate + CO2 (R00345, EC 4.1.1.31). Catalysed by phosphoenolpyruvate carboxylase: BamMC406_2335.
2) Oxaloacetate => (S)-Malate. (S)-Malate + NAD+ <=> Oxaloacetate + NADH + H+ (R00342, EC 1.1.1.37). Catalysed by malate dehydrogenase: BamMC406_3825, BamMC406_4642.

Reaction sequence 2 (genes listed for only part of it):
1) CO2 + D-Ribulose 1,5-bisphosphate => 3-Phospho-D-glycerate. Reaction R00024. No gene is listed for this step.
2) 3-Phospho-D-glycerate => 3-Phospho-D-glyceroyl phosphate. ATP + 3-Phospho-D-glycerate <=> ADP + 3-Phospho-D-glyceroyl phosphate (R01512, EC 2.7.2.3). Catalysed by phosphoglycerate kinase: BamMC406_2548.
3) 3-Phospho-D-glyceroyl phosphate => D-Glyceraldehyde 3-phosphate. D-Glyceraldehyde 3-phosphate + Orthophosphate + NAD+ <=> 3-Phospho-D-glyceroyl phosphate + NADH + H+ (R01061, EC 1.2.1.12). Catalysed by glyceraldehyde 3-phosphate dehydrogenase (phosphorylating): BamMC406_0563.
4) D-Glyceraldehyde 3-phosphate <=> Glycerone phosphate (R01015, EC 5.3.1.1). Catalysed by triosephosphate isomerase (TIM): BamMC406_2168.
5) D-Glyceraldehyde 3-phosphate + Glycerone phosphate => D-Fructose 1,6-bisphosphate. D-Fructose 1,6-bisphosphate <=> Glycerone phosphate + D-Glyceraldehyde 3-phosphate (R01068, EC 4.1.2.13). Catalysed by fructose-bisphosphate aldolase, class II: BamMC406_2546.
6) D-Fructose 1,6-bisphosphate => D-Fructose 6-phosphate. D-Fructose 1,6-bisphosphate + H2O <=> D-Fructose 6-phosphate + Orthophosphate (R00762, EC 3.1.3.11). Catalysed by fructose-1,6-bisphosphatase I: BamMC406_0889.
7) D-Fructose 6-phosphate + D-Glyceraldehyde 3-phosphate <=> D-Erythrose 4-phosphate + D-Xylulose 5-phosphate (R01067, EC 2.2.1.1). Catalysed by transketolase: BamMC406_4663, BamMC406_4664, BamMC406_4930, BamMC406_4931, BamMC406_2287, BamMC406_0562, BamMC406_2288.
8) D-Erythrose 4-phosphate + Glycerone phosphate => Sedoheptulose 1,7-bisphosphate. Sedoheptulose 1,7-bisphosphate <=> Glycerone phosphate + D-Erythrose 4-phosphate (R01829, EC 4.1.2.13). Catalysed by fructose-bisphosphate aldolase, class II: BamMC406_2546.
9) From the product of step 7: D-Erythrose 4-phosphate + D-Fructose 6-phosphate => Sedoheptulose 7-phosphate + D-Glyceraldehyde 3-phosphate. Sedoheptulose 7-phosphate + D-Glyceraldehyde 3-phosphate <=> D-Erythrose 4-phosphate + D-Fructose 6-phosphate (R08575, EC 2.2.1.2). Catalysed by transaldolase: BamMC406_2254.
10) From the product of step 8: Sedoheptulose 1,7-bisphosphate => Sedoheptulose 7-phosphate. Reaction R01845. No gene is listed for this step.
11) Sedoheptulose 7-phosphate + D-Glyceraldehyde 3-phosphate <=> D-Ribose 5-phosphate + D-Xylulose 5-phosphate (R01641, EC 2.2.1.1). Catalysed by transketolase: BamMC406_4663, BamMC406_4664, BamMC406_4930, BamMC406_4931, BamMC406_2287, BamMC406_0562, BamMC406_2288.
12) D-Ribose 5-phosphate <=> D-Ribulose 5-phosphate (R01056, EC 5.3.1.6). Catalysed by ribose 5-phosphate isomerase A: BamMC406_1471.
13) From the product of step 11: D-Xylulose 5-phosphate => D-Ribulose 5-phosphate. D-Ribulose 5-phosphate <=> D-Xylulose 5-phosphate (R01529, EC 5.1.3.1). Catalysed by ribulose-phosphate 3-epimerase: BamMC406_0465.
14) D-Ribulose 5-phosphate => D-Ribulose 1,5-bisphosphate. Reaction R01523. No gene is listed for this step.

Further reactions:
  (S)-Malate <=> Pyruvate + CO2. (S)-Malate + NADP+ <=> Pyruvate + CO2 + NADPH + H+ (R00216, EC 1.1.1.40). Catalysed by malate dehydrogenase (oxaloacetate-decarboxylating)(NADP+): BamMC406_0556, BamMC406_4982, BamMC406_0245.

The pathway described above: Carbon fixation in photosynthetic organisms - Burkholderia ambifaria MC40-6
KEGG pathway bac00710
Class: Metabolism > Energy metabolism

Modules complete in this genome:
  CAM (Crassulacean acid metabolism), dark (M00168)
